ABC transporters - Campylobacter jejuni subsp. jejuni 00-1597
KEGG pathway cjl02010
Organism: Campylobacter jejuni subsp. jejuni 00-1597 (Prokaryotes > Bacteria > Campylobacterota > Campylobacter)
Derived from the reference map by orthology, which does not show that the pathway is active here.
Class: Environmental Information Processing > Membrane transport

The ATP-binding cassette (ABC) transporters form one of the largest known protein families, and are widespread in bacteria, archaea, and eukaryotes. They couple ATP hydrolysis to active transport of a wide variety of substrates such as ions, sugars, lipids, sterols, peptides, proteins, and drugs. The structure of a prokaryotic ABC transporter usually consists of three components; typically two integral membrane proteins each having six transmembrane segments, two peripheral proteins that bind and hydrolyze ATP, and a periplasmic (or lipoprotein) substrate-binding protein. Many of the genes for the three components form operons as in fact observed in many bacterial and archaeal genomes. On the other hand, in a typical eukaryotic ABC transporter, the membrane spanning protein and the ATP-binding protein are fused, forming a multi-domain protein with the membrane-spanning domain (MSD) and the nucleotide-binding domain (NBD).

Interactions and regulation (reference wiring, genes placed by orthology)
Orthophosphate is linked to the complex of PJ17_02990 [pstB] + PJ17_02985 [pstA] + PJ17_02980 [pstC] + PJ17_02975 [pstS] (relation type not given).
Tungstate is linked to the complex of PJ17_08020 [tupC] + PJ17_08025 [tupB] + PJ17_08030 [tupA] (relation type not given).
Capsular polysaccharide is linked to the complex of PJ17_07590 [kpsM] + PJ17_07585 [kpsT] + PJ17_07580 [kpsE] (relation type not given).
L-Aspartate/L-Glutamate/L-Glutamine is linked to the complex of PJ17_04445 [peb1A] + PJ17_04435 [peb1B]/PJ17_04440 [peb1B] + PJ17_04450 [peb1C] (relation type not given).
Fe3+ is linked to the complex of PJ17_00870 [afuC] + PJ17_00875 [afuB] + PJ17_00880 [afuA] (relation type not given).
Molybdate is linked to the complex of PJ17_01450 [modC] + PJ17_01455 [modB] + PJ17_01465 [modA] (relation type not given).
L-Arginine/L-Lysine/L-Histidine is linked to the complex of PJ17_03560 [artP] + PJ17_04350 [artQ] + PJ17_04355 [artR] (relation type not given).
Lipopolysaccharide is linked to the complex of PJ17_03240 [lptB] + PJ17_01515 [lptG] + PJ17_03995 [lptF] (relation type not given).
L-Valine/L-Leucine/L-Isoleucine is linked to the complex of PJ17_05215 [livF] + livG + PJ17_05225 [livM] + PJ17_05230 [livH] + PJ17_05240 [livK]/PJ17_05235 [livK] (relation type not given).
D-Methionine is linked to the complex of PJ17_03755 [metN] + PJ17_03750 [metI] + PJ17_03735 [metQ] group (PJ17_03735 [metQ], PJ17_03740 [metQ], PJ17_03745 [metQ], PJ17_06130 [metQ]) (relation type not given).
Phospholipid is linked to the complex of PJ17_08585 [mlaF] + PJ17_08580 [mlaE] + PJ17_07255 [mlaC] + PJ17_08590 [mlaD] (relation type not given).
Zinc cation is linked to the complex of PJ17_00720 [znuC] + PJ17_00715 [znuB] + PJ17_00725 [znuA] (relation type not given).

Genes
PJ17_08030: tungsten ABC transporter substrate-binding protein [K05772]
PJ17_08025: ABC transporter permease [K05773]
PJ17_08020: metal ABC transporter ATP-binding protein [K06857; EC 7.3.2.6]
PJ17_01465: molybdate-binding protein [K02020]
PJ17_01455: molybdenum ABC transporter permease [K02018]
PJ17_01450: GTPase [K02017; EC 7.3.2.5]
PJ17_00880: iron deficiency-induced protein A [K02012]
PJ17_00875: iron ABC transporter permease [K02011]
PJ17_00870: iron ABC transporter ATP-binding protein [K02010; EC 7.2.2.7]
PJ17_07255: toluene tolerance protein [K07323]
PJ17_08590: ABC transporter substrate-binding protein [K02067]
PJ17_08580: ABC transporter permease [K02066]
PJ17_08585: sulfate ABC transporter ATP-binding protein [K02065]
PJ17_02975: phosphate-binding protein [K02040]
PJ17_02980: phosphate ABC transporter permease [K02037]
PJ17_02985: phosphate ABC transporter permease [K02038]
PJ17_02990: phosphate ABC transporter ATP-binding protein [K02036; EC 7.3.2.1]
PJ17_04445: adhesin [K10039]
PJ17_04435: amino acid ABC transporter permease [K10040]
PJ17_04440: amino acid ABC transporter permease [K10040]
PJ17_04450: amino acid ABC transporter ATPase [K10041; EC 7.4.2.1]
PJ17_03560: ABC transporter substrate-binding protein [K23059]
PJ17_04350: amino acid ABC transporter permease [K17077]
PJ17_04355: peptide ABC transporter ATP-binding protein [K23060; EC 7.4.2.1]
PJ17_05240: branched-chain amino acid ABC transporter substrate-binding protein [K01999]
PJ17_05235: branched-chain amino acid ABC transporter substrate-binding protein [K01999]
PJ17_05230: branched-chain amino acid ABC transporter permease [K01997]
PJ17_05225: branched-chain amino acid ABC transporter permease [K01998]
livG (PJ17_05220): leucine/isoleucine/valine transporter ATP-binding subunit [K01995]
PJ17_05215: amino acid ABC transporter ATPase [K01996]
PJ17_03735: methionine ABC transporter substrate-binding protein [K02073]
PJ17_03740: methionine ABC transporter substrate-binding protein [K02073]
PJ17_03745: methionine ABC transporter substrate-binding protein [K02073]
PJ17_06130: methionine ABC transporter substrate-binding protein [K02073]
PJ17_03750: methionine ABC transporter permease [K02072]
PJ17_03755: methionine ABC transporter ATP-binding protein [K02071]
PJ17_00725: ABC transporter substrate-binding protein [K09815]
PJ17_00715: membrane protein [K09816]
PJ17_00720: metal ABC transporter ATP-binding protein [K09817; EC 7.2.2.20]
PJ17_07580: capsule biosynthesis protein [K10107]
PJ17_07590: capsule biosynthesis protein [K09688]
PJ17_07585: ABC transporter ATP-binding protein [K09689; EC 7.6.2.12]
PJ17_03995: membrane protein [K07091]
PJ17_01515: membrane protein [K11720]
PJ17_03240: ABC transporter [K06861; EC 7.5.2.5]
PJ17_06510: cell division protein FtsX [K09811]
PJ17_06515: ABC transporter ATP-binding protein [K09812]
PJ17_03900: ABC transporter permease [K11085; EC 7.5.2.6]
PJ17_02945: macrolide transporter [K05685; EC 7.6.2.-]
PJ17_08265: multidrug transporter membrane component/ATP-binding component [K06159]
